One subsystem of model_modified (SysBioChalmers/EnzymeConstrained_humanModels), a genome-scale metabolic model of Homo sapiens: 94 reactions and 94 genes.

1. HMR_3998, EC 3.6.1.5, 3.6.1.6
   ADP + H2O → AMP + H+ + Pi  (cytosol)
   Genes: ENTPD2 or ENTPD1 or CANT1 or ENTPD5 or ENTPD8 or ENTPD4 or ENTPD6
   Evidence: PMID 11278936

2. HMR_4000, EC 4.6.1.1, 4.6.1.2
   ATP → cAMP + PPi  (cytosol)
   Genes: ADCY7 or ADCY3 or NPR2 or ADCY1 or ADCY5 or ADCY6
   Evidence: PMID 10966920, 15659711

3. HMR_4014, EC 3.1.4.17
   cAMP + H2O → AMP + H+  (cytosol)
   Genes: PDE4A or PDE8A or PDE4D or PDE1B or IL18BP or PDE5A or PDE3B or PDE6D or PDE9A or PDE3A or PDE4B or PDE7A
   Evidence: PMID 10441464, 11368177, 14604994, 17324123, 3007144

4. HMR_4002, EC 2.7.4.3
   2 ADP ⇌ AMP + ATP  (cytosol)
   Genes: AK2 or AK6 or AK1 or AK3 or AK9 or AK4 or TAF9
   Evidence: PMID 16798851, 1969292, 211388, 6182143, 6244157

5. HMR_4004, EC 2.7.4.3
   2 ADP ⇌ AMP + ATP  (mitochondria)
   Genes: AK2 or AK6 or AK1 or AK3 or AK9 or AK4 or TAF9
   Evidence: PMID 16798851, 1969292, 211388, 6182143, 6244157

6. HMR_4010, EC 3.1.3.5
   AMP + H2O → adenosine + Pi  (cytosol)
   Genes: NT5C2 or NT5C3A or NT5C or NT5C3B or RBAK or NT5M
   Evidence: PMID 1550832

7. HMR_4012, EC 2.7.1.20, 2.7.1.74
   adenosine + ATP → ADP + AMP + H+  (cytosol)
   Genes: ADK or DCK
   Evidence: PMID 132087, 3030413, 6315069

8. HMR_4481, EC 3.5.4.4
   adenosine + H2O → inosine + NH3  (cytosol)
   Genes: ADA2 or ADA
   Evidence: PMID 15016824

9. HMR_4574, EC 2.4.2.1
   inosine + Pi ⇌ hypoxanthine + ribose-1-phosphate  (cytosol)
   Genes: PNP
   Evidence: PMID 2301, 37803

10. HMR_4418, EC 2.4.2.8
   IMP + PPi ⇌ hypoxanthine + PRPP  (cytosol)
   Genes: HPRT1
   Evidence: PMID 16861950

11. HMR_4519, EC 1.17.1.4
   H2O + hypoxanthine + NAD+ → H+ + NADH + xanthine  (cytosol)
   Genes: XDH
   Evidence: PMID 2713424, 8248161

12. HMR_4646, EC 1.17.1.4
   H2O + NAD+ + xanthine → H+ + NADH + urate  (cytosol)
   Genes: XDH
   Evidence: PMID 11246119, 12632927

13. HMR_6602, EC 1.11.1.7
   H2O2 + urate ⇌ alloxan + 2 H+ + urea  (cytosol)
   Genes: PRDX6 or PXDN
   Evidence: PMID 10600166

14. HMR_4649, EC 1.17.3.2
   H2O + O2 + xanthine → H2O2 + urate  (cytosol)
   Genes: XDH
   Evidence: PMID 16087479, 1643670, 16756494, 18600557, 8343533

15. HMR_4663, EC 2.4.2.1
   Pi + xanthosine ⇌ ribose-1-phosphate + xanthine  (cytosol)
   Genes: PNP
   Evidence: PMID 2301, 37803

16. HMR_4651, EC 2.4.2.15, 2.4.2.1
   guanosine + Pi ⇌ guanine + ribose-1-phosphate  (cytosol)
   Genes: PNP
   Evidence: PMID 2301, 37803

17. HMR_4452, EC 2.4.2.8
   GMP + PPi ⇌ guanine + PRPP  (cytosol)
   Genes: HPRT1
   Evidence: PMID 15178494, 17081813, 7402756

18. HMR_4518, EC 3.5.4.3
   guanine + H2O → NH3 + xanthine  (cytosol)
   Genes: GDA
   Evidence: PMID 10348987, 14342518, 16742482, 4821397, 4822729, 950009

19. HMR_4664, EC 2.4.2.22
   PRPP + xanthine → PPi + xanthosine-5-phosphate  (cytosol)
   Genes: HPRT1

20. HMR_4046, EC 6.3.5.2
   ATP + glutamine + H2O + xanthosine-5-phosphate → AMP + glutamate + GMP + 2 H+ + PPi  (cytosol)
   Genes: GMPS
   Evidence: PMID 3436958, 6260205, 8089153

21. HMR_4020, EC 2.7.4.8
   ADP + GDP ⇌ ATP + GMP  (cytosol)
   Genes: GUK1
   Evidence: PMID 8663313

22. HMR_4419, EC 1.7.1.7
   GMP + H+ + NADPH → IMP + NADP+ + NH3  (cytosol)
   Genes: GMPR2
   Evidence: PMID 12009299, 12669231

23. HMR_4038, EC 3.5.4.10
   FAICAR ⇌ H2O + IMP  (cytosol)
   Genes: ATIC
   Evidence: PMID 8567683, 9332377

24. HMR_4040, EC 1.1.1.205
   H2O + IMP + NAD+ → H+ + NADH + xanthosine-5-phosphate  (cytosol)
   Genes: IMPDH1 or IMPDH2
   Evidence: PMID 4371273

25. HMR_4453, EC 6.3.4.1
   ATP + NH3 + xanthosine-5-phosphate → AMP + GMP + H+ + PPi  (cytosol)
   Genes: GMPS
   Evidence: PMID 6260205, 6698284, 7559506, 7706277, 8089153

26. HMR_4449, EC 3.1.3.5
   GMP + H2O → guanosine + Pi  (cytosol)
   Genes: NT5C2 or NT5C3A or NT5C or NT5C3B or RBAK or NT5M
   Evidence: PMID 10899995

27. HMR_4705, EC 3.1.3.5
   H2O + xanthosine-5-phosphate → Pi + xanthosine  (cytosol)
   Genes: NT5C2 or NT5C3A or NT5C or NT5C3B or RBAK or NT5M
   Evidence: PMID 11690631, 17405878, 6284244, 7999131

28. HMR_4042, EC 6.3.4.4
   aspartate + GTP + IMP → adenylosuccinate + GDP + 2 H+ + Pi  (cytosol)
   Genes: ADSS2 or ADSS1
   Evidence: PMID 1592113

29. HMR_4412, EC 4.3.2.2
   AMP + fumarate ⇌ adenylosuccinate  (cytosol)
   Genes: TNRC6B or ADSL
   Evidence: PMID 1872474

30. HMR_4417, EC 3.1.3.5
   H2O + IMP → inosine + Pi  (cytosol)
   Genes: NT5C2 or NT5C3A or NT5C or NT5C3B or RBAK or NT5M
   Evidence: PMID 11690631, 7999131

31. HMR_4603, EC 2.4.2.1, 2.4.2.4
   2-deoxy-D-ribose-1-phosphate + guanine ⇌ deoxyguanosine + Pi  (cytosol)
   Genes: TYMP or PNP
   Evidence: PMID 2301, 37803

32. HMR_4600, EC 2.7.1.113
   ATP + deoxyguanosine → ADP + dGMP + H+  (cytosol)
   Genes: DGUOK
   Evidence: PMID 15748706

33. HMR_4602, EC 3.1.3.5
   dGMP + H2O → deoxyguanosine + Pi  (cytosol)
   Genes: NT5C2 or NT5C3A or NT5C or NT5C3B or RBAK or NT5M
   Evidence: PMID 11690631, 17405878, 6284244, 7999131

34. HMR_5353, EC 2.7.4.8
   ADP + dGDP ⇌ ATP + dGMP  (cytosol)
   Genes: GUK1
   Evidence: PMID 164875, 211390, 3024975, 4307347, 5552394

35. HMR_4085, EC 2.4.2.7
   AMP + PPi ⇌ adenine + PRPP  (cytosol)
   Genes: APRT
   Evidence: PMID 6778226, 692402

36. HMR_4695, EC 2.4.2.1, 2.4.2.4
   2-deoxy-D-ribose-1-phosphate + adenine ⇌ deoxyadenosine + Pi  (cytosol)
   Genes: TYMP or PNP
   Evidence: PMID 2301, 37803

37. HMR_4694, EC 3.5.4.4
   deoxyadenosine + H2O → deoxyinosine + NH3  (cytosol)
   Genes: ADA2 or ADA
   Evidence: PMID 12381379, 4625871, 9388

38. HMR_4709, EC 2.4.2.1, 2.4.2.4
   2-deoxy-D-ribose-1-phosphate + hypoxanthine ⇌ deoxyinosine + Pi  (cytosol)
   Genes: TYMP or PNP
   Evidence: PMID 2301, 37803

39. HMR_4406, EC 2.4.2.14
   glutamine + H2O + PRPP → 5-phosphoribosylamine + glutamate + PPi  (cytosol)
   Genes: PPAT
   Evidence: PMID 447621, 8380692

40. HMR_4799, EC 6.3.4.13
   5-phosphoribosylamine + ATP + glycine → ADP + GAR + H+ + Pi  (cytosol)
   Genes: GART
   Evidence: PMID 8299947

41. HMR_4520, EC 1.17.3.2
   H2O + hypoxanthine + O2 → H2O2 + xanthine  (cytosol)
   Genes: XDH
   Evidence: PMID 11993848, 1643670, 3010873, 8343533

42. HMR_4081, EC 3.1.3.5
   AMP + H2O → adenosine + Pi  (extracellular)
   Genes: NT5C2 or NT5C3A or NT5C or NT5C3B or RBAK or NT5M
   Evidence: PMID 1550832

43. HMR_4482, EC 3.5.4.4
   adenosine + H2O → inosine + NH3  (extracellular)
   Genes: ADA2 or ADA
   Evidence: PMID 15016824

44. HMR_4082, EC 3.1.3.5
   AMP + H2O → adenosine + Pi  (mitochondria)
   Genes: NT5C2 or NT5C3A or NT5C or NT5C3B or RBAK or NT5M
   Evidence: PMID 1550832

45. HMR_4022, EC 4.6.1.1, 4.6.1.2
   GTP → cGMP + PPi  (cytosol)
   Genes: ADCY7 or ADCY3 or NPR2 or ADCY1 or ADCY5 or ADCY6
   Evidence: PMID 11952099

46. HMR_4048, EC 3.1.4.17, 3.1.4.35
   cGMP + H2O → GMP + H+  (cytosol)
   Genes: PDE4A or PDE8A or PDE4D or PDE1B or IL18BP or PDE5A or PDE3B or PDE6D or PDE9A or PDE3A or PDE4B or PDE7A
   Evidence: PMID 14604994

47. HMR_4080, EC 3.5.4.17, 3.5.4.6
   AMP + H2O → IMP + NH3  (cytosol)
   Genes: AMPD2 or AMPD3
   Evidence: PMID 12482028, 7034783

48. HMR_4086, EC 2.4.2.7
   AMP + PPi ⇌ adenine + PRPP  (extracellular)
   Genes: APRT
   Evidence: PMID 6778226, 692402

49. HMR_4134, EC 3.6.1.5, 3.6.1.6, 3.6.1.42
   GDP + H2O → GMP + H+ + Pi  (extracellular)
   Genes: ENTPD2 or ENTPD1 or CANT1 or ENTPD5 or ENTPD8 or ENTPD4 or ENTPD6
   Evidence: PMID 8529670

50. HMR_4450, EC 3.1.3.5
   GMP + H2O → guanosine + Pi  (extracellular)
   Genes: NT5C2 or NT5C3A or NT5C or NT5C3B or RBAK or NT5M
   Evidence: PMID 10899995

51. HMR_4135, EC 2.7.4.8
   ADP + GDP ⇌ ATP + GMP  (mitochondria)
   Genes: GUK1
   Evidence: PMID 8663313

52. HMR_4451, EC 2.7.1.73
   ADP + GMP + H+ → ATP + guanosine  (mitochondria)

53. HMR_4168, EC 3.6.1.19, 3.6.1.8
   GTP + H2O → GMP + H+ + PPi  (cytosol)
   Genes: ITPA
   Evidence: PMID 11278832, 4310599

54. HMR_4171, EC 2.7.1.40
   GDP + H+ + PEP → GTP + pyruvate  (cytosol)
   Genes: PKM
   Evidence: PMID 1009117, 7154942

55. HMR_4290, EC 3.6.1.5
   H2O + ITP → H+ + IDP + Pi  (extracellular)
   Genes: ENTPD1 or ENTPD8
   Evidence: PMID 15652174, 16752921, 17095758

56. HMR_4486, EC 2.7.1.1
   glucose + ITP → glucose-6-phosphate + H+ + IDP  (cytosol)
   Genes: HK2
   Evidence: PMID 16906315, 7061426, 7150652, 8717435

57. HMR_4291, EC 2.7.4.6
   ADP + ITP ⇌ ATP + IDP  (cytosol)
   Genes: NME1-NME2 or NME3 or NME4 or NME7 or NME6 or NME1 or NME2
   Evidence: PMID 11768308

58. HMR_4488, EC 2.7.1.1
   fructose + ITP → fructose-6-phosphate + H+ + IDP  (cytosol)
   Genes: HK2
   Evidence: PMID 16906315, 7061426, 7150652, 8717435

59. HMR_4492, EC 2.7.1.1
   ITP + mannose → H+ + IDP + mannose-6-phosphate  (cytosol)
   Genes: HK2
   Evidence: PMID 16906315, 7061426, 7150652, 8717435

60. HMR_4495, EC 2.7.1.1
   glucosamine + ITP → glucosamine-6-phosphate + H+ + IDP  (cytosol)
   Genes: HK2
   Evidence: PMID 16906315, 7061426, 7150652, 8717435

61. HMR_4611, EC 1.17.4.1
   ATP + thioredoxin → dATP + H2O + oxidized thioredoxin  (cytosol)
   Genes: (TXN2 or TXN) and RRM2B and RRM1 and RRM2
   Evidence: PMID 6121703, 8074691

62. HMR_4487, EC 2.7.1.1
   dATP + glucose → dADP + glucose-6-phosphate + H+  (cytosol)
   Genes: HK2
   Evidence: PMID 16906315, 7061426, 7150652, 8717435

63. HMR_4421, EC 2.7.1.40
   dADP + H+ + PEP → dATP + pyruvate  (cytosol)
   Genes: PKM
   Evidence: PMID 1009117, 7154942

64. HMR_4489, EC 2.7.1.1
   dATP + fructose → dADP + fructose-6-phosphate + H+  (cytosol)
   Genes: HK2
   Evidence: PMID 16906315, 7061426, 7150652, 8717435

65. HMR_4480, EC 2.7.4.11, 2.7.4.3
   ADP + dADP ⇌ ATP + dAMP  (cytosol)
   Genes: AK2 or ACADVL or AK6 or ACOX3 or AK1 or ACADM or AK3 or ACAD8 or AK9 or AK4 or ACAD9
   Evidence: PMID 11768308

66. HMR_4632, EC 3.1.3.5
   dAMP + H2O → deoxyadenosine + Pi  (cytosol)
   Genes: NT5C2 or NT5C3A or NT5C or NT5C3B or RBAK or NT5M
   Evidence: PMID 11690631, 17405878, 6284244, 7999131

67. HMR_4044, EC 2.7.4.6
   ADP + dATP ⇌ ATP + dADP  (cytosol)
   Genes: NME1-NME2 or NME3 or NME4 or NME7 or NME6 or NME1 or NME2
   Evidence: PMID 11768308

68. HMR_4493, EC 2.7.1.1
   dATP + mannose → dADP + H+ + mannose-6-phosphate  (cytosol)
   Genes: HK2
   Evidence: PMID 16906315, 7061426, 7150652, 8717435

69. HMR_4496, EC 2.7.1.1
   dATP + glucosamine → dADP + glucosamine-6-phosphate + H+  (cytosol)
   Genes: HK2
   Evidence: PMID 16906315, 7061426, 7150652, 8717435

70. HMR_4612, EC 1.17.4.1
   ADP + thioredoxin → dADP + H2O + oxidized thioredoxin  (cytosol)
   Genes: (TXN2 or TXN) and RRM2B and RRM1 and RRM2
   Evidence: PMID 6121703, 8074691

71. HMR_4614, EC 1.17.4.1
   GTP + thioredoxin → dGTP + H2O + oxidized thioredoxin  (cytosol)
   Genes: (TXN2 or TXN) and RRM2B and RRM1 and RRM2
   Evidence: PMID 6121703, 8074691

72. HMR_4570, EC 2.7.4.6
   ADP + dGTP ⇌ ATP + dGDP  (cytosol)
   Genes: NME1-NME2 or NME3 or NME4 or NME7 or NME6 or NME1 or NME2
   Evidence: PMID 11768308, 2546816, 2832402

73. HMR_4573, EC 2.7.1.40
   dGDP + H+ + PEP → dGTP + pyruvate  (cytosol)
   Genes: PKM
   Evidence: PMID 1009117, 7154942

74. HMR_4615, EC 1.17.4.1
   GDP + thioredoxin → dGDP + H2O + oxidized thioredoxin  (cytosol)
   Genes: (TXN2 or TXN) and RRM2B and RRM1 and RRM2
   Evidence: PMID 6121703, 8074691

75. HMR_4617, EC 1.17.4.1
   CTP + thioredoxin → dCTP + H2O + oxidized thioredoxin  (cytosol)
   Genes: (TXN2 or TXN) and RRM2B and RRM1 and RRM2
   Evidence: PMID 6121703, 8074691

76. HMR_4618, EC 1.17.4.1
   thioredoxin + UTP → dUTP + H2O + oxidized thioredoxin  (cytosol)
   Genes: (TXN2 or TXN) and RRM2B and RRM1 and RRM2
   Evidence: PMID 6121703, 8074691

77. HMR_4619, EC 1.17.4.1
   CDP + thioredoxin → dCDP + H2O + oxidized thioredoxin  (cytosol)
   Genes: (TXN2 or TXN) and RRM2B and RRM1 and RRM2
   Evidence: PMID 6121703, 8074691

78. HMR_4621, EC 1.17.4.1
   thioredoxin + UDP → dUDP + H2O + oxidized thioredoxin  (cytosol)
   Genes: (TXN2 or TXN) and RRM2B and RRM1 and RRM2
   Evidence: PMID 6121703, 8074691

79. HMR_4804, EC 4.1.1.21
   5-phosphoribosyl-4-carboxy-5-aminoimidazole + H+ ⇌ AIR + CO2  (cytosol)
   Genes: PAICS
   Evidence: PMID 4772278

80. HMR_4808, EC 6.3.5.3
   ATP + glutamine + H2O + N-formyl-GAR → 5-phosphoribosylformylglycinamidine + ADP + glutamate + H+ + Pi  (cytosol)
   Genes: PFAS
   Evidence: PMID 6722784

81. HMR_4802, EC 6.3.3.1
   5-phosphoribosylformylglycinamidine + ATP → ADP + AIR + 2 H+ + Pi  (cytosol)
   Genes: GART
   Evidence: PMID 4084560

82. HMR_4810, EC 6.3.2.6
   5-phosphoribosyl-4-carboxy-5-aminoimidazole + aspartate + ATP → ADP + H+ + Pi + SAICAR  (cytosol)
   Genes: PAICS
   Evidence: PMID 17224163

83. HMR_4812, EC 4.3.2.2
   AICAR + fumarate ⇌ SAICAR  (cytosol)
   Genes: TNRC6B or ADSL
   Evidence: PMID 1872474

84. HMR_4814, EC 2.1.2.3
   10-formyl-THF + AICAR ⇌ FAICAR + THF  (cytosol)
   Genes: ATIC
   Evidence: PMID 11381136

85. HMR_5301, EC 2.7.1.48
   GTP + uridine → GDP + H+ + UMP  (cytosol)
   Genes: UCK1 or UCK2 or UCKL1

86. HMR_6603, EC 1.11.1.7
   H2O2 + urate ⇌ alloxan + 2 H+ + urea  (extracellular)
   Genes: PRDX6 or PXDN
   Evidence: PMID 10600166

87. HMR_7144, EC 3.6.1.13, 3.6.1.53
   ADP-ribose + H2O → AMP + 2 H+ + ribose-5-phosphate  (cytosol)
   Genes: TRPM2 or NUDT5 or ADPRM or NUDT9

88. HMR_8755, EC 1.17.3.2
   H2O + hypoxanthine + O2 → H2O2 + xanthine  (peroxisome)
   Genes: XDH

89. HMR_4648, EC 1.17.1.4
   H2O + NAD+ + xanthine → H+ + NADH + urate  (peroxisome)
   Genes: XDH
   Evidence: PMID 11246119, 12632927

90. HMR_4650, EC 1.17.3.2
   H2O + O2 + xanthine → H2O2 + urate  (peroxisome)
   Genes: XDH
   Evidence: PMID 16087479, 1643670, 16756494, 18600557, 8343533

91. HMR_4016, EC 2.7.4.6
   ADP + GTP ⇌ ATP + GDP  (cytosol)
   Genes: NME1-NME2 or NME3 or NME4 or NME7 or NME6 or NME1 or NME2
   Evidence: PMID 11768308

92. HMR_4018, EC 2.7.4.6
   ADP + GTP ⇌ ATP + GDP  (mitochondria)
   Genes: NME1-NME2 or NME3 or NME4 or NME7 or NME6 or NME1 or NME2
   Evidence: PMID 11768308

93. HMR_4420, EC 2.7.4.6
   ADP + dATP → ATP + dADP  (mitochondria)
   Genes: NME1-NME2 or NME3 or NME4 or NME7 or NME6 or NME1 or NME2
   Evidence: PMID 11768308

94. HMR_4572, EC 2.7.4.6
   ADP + dGTP → ATP + dGDP  (mitochondria)
   Genes: NME1-NME2 or NME3 or NME4 or NME7 or NME6 or NME1 or NME2
   Evidence: PMID 11768308, 2546816, 2832402

Genes: ENTPD2, ENTPD1, CANT1, ENTPD5, ENTPD8, ENTPD4, ENTPD6, ADCY7, ADCY3, NPR2, ADCY1, ADCY5, ADCY6, AK2, AK6, AK1, AK3, AK9, AK4, TAF9, NT5C2, NT5C3A, NT5C, NT5C3B, RBAK, NT5M, ADK, DCK, PDE4A, PDE8A, PDE4D, PDE1B, IL18BP, PDE5A, PDE3B, PDE6D, PDE9A, PDE3A, PDE4B, PDE7A, GUK1, ATIC, IMPDH1, IMPDH2, ADSS2, ADSS1, GMPS, AMPD2, AMPD3, APRT, ITPA, PKM, PPAT, TNRC6B, ADSL, HPRT1, GMPR2, ACADVL, ACOX3, ACADM, ACAD8, ACAD9, ADA2, ADA, HK2, GDA, XDH, PNP, DGUOK, TYMP, TXN2, TXN, RRM2B, RRM1, RRM2, GART, PAICS, PFAS, UCK1, UCK2, UCKL1, PRDX6, PXDN, TRPM2, NUDT5, ADPRM, NUDT9, NME1-NME2, NME3, NME4, NME7, NME6, NME1, NME2

Subsystem: Purine metabolism